One subsystem of V (opencobra/cobratoolbox), a genome-scale metabolic model of Homo sapiens: 37 reactions and 16 genes.

1. aldo-keto reductase family 1, member D1 (delta 4-3-ketosteroid-5-beta-reductase), EC 1.3.99.6
   H+ + Nicotinamide adenine dinucleotide phosphate - reduced + 7alpha-Hydroxycholest-4-en-3-one => Nicotinamide adenine dinucleotide phosphate + 7alpha-Hydroxy-5beta-cholestan-3-one  (cytosol)
   Genes: AKR1D1

2. aldo-keto reductase family 1, member C4 (chlordecone reductase; 3-alpha hydroxysteroid dehydrogenase, type I; dihydrodiol dehydrogenase 4), EC 1.1.1.50
   H+ + Nicotinamide adenine dinucleotide - reduced + 7alpha-Hydroxy-5beta-cholestan-3-one => Nicotinamide adenine dinucleotide + 3alpha,7alpha-Dihydroxy-5beta-cholestane  (cytosol)
   Genes: AKR1C4

3. aldo-keto reductase family 1, member D1 (delta 4-3-ketosteroid-5-beta-reductase), EC 1.3.99.6
   H+ + Nicotinamide adenine dinucleotide phosphate - reduced + 7alpha,12alpha-Dihydroxycholest-4-en-3-one => Nicotinamide adenine dinucleotide phosphate + 7alpha,12alpha-Dihydroxy-5beta-cholestan-3-one  (cytosol)
   Genes: AKR1D1

4. aldo-keto reductase family 1, member C4 (chlordecone reductase; 3-alpha hydroxysteroid dehydrogenase, type I; dihydrodiol dehydrogenase 4), EC 1.1.1.50
   H+ + Nicotinamide adenine dinucleotide - reduced + 7alpha,12alpha-Dihydroxy-5beta-cholestan-3-one => Nicotinamide adenine dinucleotide + 3alpha,7alpha,12alpha-Trihydroxy-5beta-cholestane  (cytosol)
   Genes: AKR1C4

5. cholesterol 25-hydroxylase
   Cholesterol + H+ + Nicotinamide adenine dinucleotide phosphate - reduced + O2 => H2O + Nicotinamide adenine dinucleotide phosphate + 25-Hydroxycholesterol  (endoplasmic reticulum)
   Genes: CH25H

6. oxysterol 7alpha-hydroxylase, EC 1.14.13.100
   H+ + Nicotinamide adenine dinucleotide phosphate - reduced + O2 + 25-Hydroxycholesterol => H2O + Nicotinamide adenine dinucleotide phosphate + 7-alpha,25-Dihydroxycholesterol  (endoplasmic reticulum)
   Genes: CYP7B1

7. 5-beta-cholestane-3-alpha,7-alpha,12-alpha-triol 27-hydroxylase, EC 1.14.13.15
   H+ + Nicotinamide adenine dinucleotide phosphate - reduced + O2 + 3alpha,7alpha,12alpha-Trihydroxy-5beta-cholestane => H2O + Nicotinamide adenine dinucleotide phosphate + 3alpha,7alpha,12alpha,26-Tetrahydroxy-5beta-cholestane  (mitochondrion)
   Genes: CYP27A1

8. 5-beta-cholestane-3-alpha,7-alpha,12-alpha-triol 27-hydroxylase
   Nicotinamide adenine dinucleotide phosphate + 3alpha,7alpha,12alpha,26-Tetrahydroxy-5beta-cholestane => H+ + Nicotinamide adenine dinucleotide phosphate - reduced + 3alpha,7alpha,12alpha-Trihydroxy-5beta-cholestan-26-al  (mitochondrion)
   Genes: CYP27A1

9. 5-beta-cholestane-3-alpha,7-alpha,12-alpha-triol 27-hydroxylase, EC 1.14.13.15
   Nicotinamide adenine dinucleotide phosphate - reduced + O2 + 3alpha,7alpha,12alpha-Trihydroxy-5beta-cholestan-26-al => H2O + Nicotinamide adenine dinucleotide phosphate + 3alpha,7alpha,12alpha-Trihydroxy-5beta-cholestanoate  (mitochondrion)
   Genes: CYP27A1

10. 5-beta-cytochrome P450, family 27, subfamily A, polypeptide 1, EC 1.14.13.15
   H+ + Nicotinamide adenine dinucleotide phosphate - reduced + O2 + 3alpha,7alpha-Dihydroxy-5beta-cholestane => H2O + Nicotinamide adenine dinucleotide phosphate + 3alpha,7alpha,26-Trihydroxy-5beta-cholestane  (mitochondrion)
   Genes: CYP27A1

11. 5-beta-cytochrome P450, family 27, subfamily A, polypeptide 1
   H+ + Nicotinamide adenine dinucleotide phosphate - reduced + O2 + 3alpha,7alpha,26-Trihydroxy-5beta-cholestane => 2 H2O + Nicotinamide adenine dinucleotide phosphate + 3alpha,7alpha-Dihydroxy-5beta-cholestan-26-al  (mitochondrion)
   Genes: CYP27A1

12. Cytochrome P450 27, EC 1.14.13.15
   Nicotinamide adenine dinucleotide phosphate - reduced + O2 + 3alpha,7alpha-Dihydroxy-5beta-cholestan-26-al => 3alpha,7alpha-Dihydroxy-5beta-cholestanate + H2O + Nicotinamide adenine dinucleotide phosphate  (mitochondrion)
   Genes: CYP27A1

13. Cytochrome P450 27, EC 1.14.13.15
   Cholesterol + H+ + Nicotinamide adenine dinucleotide phosphate - reduced + O2 => H2O + Nicotinamide adenine dinucleotide phosphate + 27-Hydroxycholesterol  (mitochondrion)
   Genes: CYP27A1

14. cytochrome P450, family 46, subfamily A, polypeptide 1, EC 1.14.13.98
   Cholesterol + H+ + Nicotinamide adenine dinucleotide phosphate - reduced + O2 => H2O + Nicotinamide adenine dinucleotide phosphate + 24-Hydroxycholesterol  (endoplasmic reticulum)
   Genes: CYP46A1

15. oxysterol 7-alpha-hydroxylase, EC 1.14.13.99
   H+ + Nicotinamide adenine dinucleotide phosphate - reduced + O2 + 24-Hydroxycholesterol => H2O + Nicotinamide adenine dinucleotide phosphate + 7-alpha,24(S)-Dihydroxycholesterol  (endoplasmic reticulum)
   Genes: CYP39A1

16. cytochrome P450, family 7, subfamily A, polypeptide 1, EC 1.14.13.17
   Cholesterol + H+ + Nicotinamide adenine dinucleotide phosphate - reduced + O2 => H2O + Nicotinamide adenine dinucleotide phosphate + 7 alpha-Hydroxycholesterol  (endoplasmic reticulum)
   Genes: CYP7A1

17. hydroxy-delta-5-steroid dehydrogenase, 3 beta- and steroid delta-isomerase 7, EC 1.1.1.181
   Nicotinamide adenine dinucleotide + 7 alpha-Hydroxycholesterol => H+ + Nicotinamide adenine dinucleotide - reduced + 7alpha-Hydroxycholest-4-en-3-one  (endoplasmic reticulum)
   Genes: HSD3B7

18. sterol 12-alpha-hydroxylase, EC 1.14.13.95
   H+ + Nicotinamide adenine dinucleotide phosphate - reduced + O2 + 7alpha-Hydroxycholest-4-en-3-one => H2O + Nicotinamide adenine dinucleotide phosphate + 7alpha,12alpha-Dihydroxycholest-4-en-3-one  (endoplasmic reticulum)
   Genes: CYP8B1

19. sterol 12-alpha-hydroxylase (nadh)
   H+ + Nicotinamide adenine dinucleotide - reduced + O2 + 7alpha-Hydroxycholest-4-en-3-one => H2O + Nicotinamide adenine dinucleotide + 7alpha,12alpha-Dihydroxycholest-4-en-3-one  (endoplasmic reticulum)
   Genes: CYP8B1

20. hydroxy-delta-5-steroid dehydrogenase, 3 beta- and steroid delta-isomerase 7, EC 1.1.1.181
   Nicotinamide adenine dinucleotide phosphate + 7 alpha-Hydroxycholesterol => H+ + Nicotinamide adenine dinucleotide phosphate - reduced + 7alpha-Hydroxycholest-4-en-3-one  (endoplasmic reticulum)
   Genes: HSD3B7

21. oxysterol 7alpha-hydroxylase, EC 1.14.13.17
   H+ + Nicotinamide adenine dinucleotide phosphate - reduced + O2 + 27-Hydroxycholesterol => H2O + Nicotinamide adenine dinucleotide phosphate + 7-alpha,27-Dihydroxycholesterol  (endoplasmic reticulum)
   Genes: CYP7B1

22. Very-long-chain-fatty-acid-CoA ligase, EC 6.2.1.7
   ATP + Coenzyme A + 3alpha,7alpha-Dihydroxy-5beta-cholestanate => AMP + 3alpha,7alpha-Dihydroxy-5beta-cholestanoyl-CoA + Diphosphate  (peroxisome)
   Genes: SLC27A2

23. alpha-methylacyl-CoA racemase (reductase)
   3alpha,7alpha-Dihydroxy-5beta-cholestanoyl-CoA + 0.5 O2 => 3alpha,7alpha-Dihydroxy-5beta-cholest-24-enoyl-CoA + H2O  (peroxisome)
   Genes: (AMACR) or (AMACR)

24. acyl-Coenzyme A oxidase 2, branched chain
   3alpha,7alpha-Dihydroxy-5beta-cholest-24-enoyl-CoA + Flavin adenine dinucleotide reduced + 0.5 O2 => Flavin adenine dinucleotide oxidized + 3alpha,7alpha,24-Trihydroxy-5beta-cholestanoyl-CoA  (peroxisome)
   Genes: ACOX2

25. hydroxysteroid (17-beta) dehydrogenase 4
   H+ + Nicotinamide adenine dinucleotide phosphate - reduced + O2 + 3alpha,7alpha,24-Trihydroxy-5beta-cholestanoyl-CoA => 3alpha,7alpha,12alpha,26-Tetrahydroxy-5beta-cholestane + 2 H2O + Nicotinamide adenine dinucleotide phosphate  (peroxisome)
   Genes: HSD17B4

26. peroxisomal thiolase 2
   Coenzyme A + 3alpha,7alpha,12alpha,26-Tetrahydroxy-5beta-cholestane => Chenodeoxyglycocholoyl-CoA + Propanoyl-CoA  (peroxisome)
   Genes: SCP2

27. bile acid Coenzyme A: amino acid N-acyltransferase, EC 2.3.1.65
   Chenodeoxyglycocholoyl-CoA + Glycine => Coenzyme A + Chenodeoxyglycocholate  (peroxisome)
   Genes: BAAT

28. peroxisomal thiolase 2
   Coenzyme A + 3alpha,7alpha-Dihydroxy-5beta-cholestanoyl-CoA + O2 => chenodeoxycholoyl coenzyme a + H2O + Propanoyl-CoA  (peroxisome)
   Genes: SCP2

29. bile acid Coenzyme A: amino acid N-acyltransferase, EC 2.3.1.65
   chenodeoxycholoyl coenzyme a + Glycine => Coenzyme A + glycochenodeoxycholate  (peroxisome)
   Genes: BAAT

30. bile acid Coenzyme A: amino acid N-acyltransferase, EC 2.3.1.65
   chenodeoxycholoyl coenzyme a + Taurine => Coenzyme A + taurochenodeoxycholate  (peroxisome)
   Genes: BAAT

31. Very-long-chain-fatty-acid-CoA ligase, EC 6.2.1.7
   ATP + Coenzyme A + 3alpha,7alpha,12alpha-Trihydroxy-5beta-cholestanoate => AMP + 3alpha,7alpha,12alpha-Trihydroxy-5beta-cholestanoyl-CoA + Diphosphate  (peroxisome)
   Genes: SLC27A2

32. alpha-methylacyl-CoA racemase
   3alpha,7alpha,12alpha-Trihydroxy-5beta-cholestanoyl-CoA => 3alpha,7alpha,12alpha-Trihydroxy-5beta-cholestanoyl-CoA(S)  (peroxisome)
   Genes: (AMACR) or (AMACR)

33. acyl-Coenzyme A oxidase 2, branched chain
   3alpha,7alpha,12alpha-Trihydroxy-5beta-cholestanoyl-CoA(S) + Flavin adenine dinucleotide reduced + O2 => 3alpha,7alpha,12alpha-Trihydroxy-5beta-cholest-24-enoyl-CoA + Flavin adenine dinucleotide oxidized + 2 H2O  (peroxisome)
   Genes: ACOX2

34. hydroxysteroid (17-beta) dehydrogenase 4
   3alpha,7alpha,12alpha-Trihydroxy-5beta-cholest-24-enoyl-CoA + H+ + Nicotinamide adenine dinucleotide phosphate - reduced + O2 => 3alpha,7alpha,12alpha-Trihydroxy-5beta-24-oxocholestanoyl-CoA + H2O + Nicotinamide adenine dinucleotide phosphate  (peroxisome)
   Genes: HSD17B4

35. peroxisomal thiolase 2, EC 2.3.1.176
   3alpha,7alpha,12alpha-Trihydroxy-5beta-24-oxocholestanoyl-CoA + Coenzyme A => Choloyl-CoA + Propanoyl-CoA  (peroxisome)
   Genes: SCP2

36. bile acid Coenzyme A: amino acid N-acyltransferase, EC 2.3.1.65
   Choloyl-CoA + Glycine => Coenzyme A + glycocholate  (peroxisome)
   Genes: BAAT

37. bile acid Coenzyme A: amino acid N-acyltransferase, EC 2.3.1.65
   Choloyl-CoA + Taurine => Coenzyme A + taurocholic acid  (peroxisome)
   Genes: BAAT

Genes: ACOX2, AKR1C4, AKR1D1, AMACR, BAAT, CH25H, HSD17B4, HSD3B7, CYP27A1, CYP39A1, CYP46A1, CYP7A1, CYP7B1, CYP8B1, SCP2, SLC27A2

Subsystem: Bile Acid Biosynthesis